A KEGG organism pathway
Organism: Rhinolophus hipposideros (lesser horseshoe bat) (Eukaryotes > Animals > Mammals > Chiroptera)
The steps and any description are KEGG's general ones. This genome's genes are matched to them by orthology.
Only part of this genome's gene assignments is listed here. (part 5 of 6)

Further reactions:
* Tetrahydrobiopterin <=> 7,8-Dihydrobiopterin. Tetrahydrobiopterin + NADP+ <=> 7,8-Dihydrobiopterin + NADPH + H+ (R11765, EC 1.5.1.3). Catalysed by dihydrofolate reductase: DHFR.
* Tyramine <=> 4-Hydroxyphenylacetaldehyde. Tyramine + H2O + Oxygen <=> 4-Hydroxyphenylacetaldehyde + Ammonia + Hydrogen peroxide (R02382, EC 1.4.3.21). Catalysed by primary-amine oxidase: AOC2, AOC3, LOC308488741.
* Very-long-chain acyl-CoA <=> Very-long-chain trans-2,3-dehydroacyl-CoA. Very-long-chain acyl-CoA + NADP+ <=> Very-long-chain trans-2,3-dehydroacyl-CoA + NADPH + H+ (R10828, EC 1.3.1.93). Catalysed by very-long-chain enoyl-CoA reductase: TECR (308508704).
* 1,3-Diaminopropane <=> 3-Aminopropanal. 1,3-Diaminopropane + Oxygen + H2O <=> 3-Aminopropanal + Ammonia + Hydrogen peroxide (R03139, EC 1.4.3.21). Catalysed by primary-amine oxidase: AOC2, AOC3, LOC308488741.
* Sphinganine <=> Sphinganine 1-phosphate. ATP + Sphinganine <=> ADP + Sphinganine 1-phosphate (R02976, EC 2.7.1.91). Catalysed by sphingosine kinase: SPHK1, SPHK2.
* Sphinganine <=> Dihydroceramide. Dihydroceramide + H2O <=> Fatty acid + Sphinganine (R06518, EC 3.5.1.23). Catalysed by dihydroceramidase: ACER3 (308504448); acid ceramidase: ASAH1.
* Sphinganine <=> Sphinganine 1-phosphate. Sphinganine 1-phosphate + H2O <=> Sphinganine + Orthophosphate (R06520, EC 3.1.3.4). Catalysed by phospholipid phosphatase: PLPP1, PLPP3, PLPP2.
* Phytosphingosine <=> Phytoceramide. Phytoceramide + H2O <=> Fatty acid + Phytosphingosine (R06528, EC 3.5.1.23). Catalysed by acid ceramidase: ASAH1.
* N-Acylsphingosine <=> Ceramide 1-phosphate. ATP + N-Acylsphingosine <=> ADP + Ceramide 1-phosphate (R01495, EC 2.7.1.138). Catalysed by ceramide kinase: CERK (308502644).
* N-Acylsphingosine <=> Sphingosine. Acyl-CoA + Sphingosine <=> CoA + N-Acylsphingosine (R01496, EC 2.3.1.297, 2.3.1.298). Catalysed by very-long-chain ceramide synthase / ultra-long-chain ceramide synthase: CERS3.
* Sphingosine <=> Sphingosine 1-phosphate. Sphingosine 1-phosphate + H2O <=> Sphingosine + Orthophosphate (R06521, EC 3.1.3.4). Catalysed by phospholipid phosphatase: PLPP1, PLPP3, PLPP2.
* Sphingosine <=> Psychosine. Psychosine + H2O <=> D-Galactose + Sphingosine (R13179, EC 3.2.1.46). Catalysed by galactosylceramidase: GALC (308497596).
* N-Acylsphingosine <=> Glucosylceramide. Glucosylceramide + H2O <=> D-Glucose + N-Acylsphingosine (R01498, EC 3.2.1.45). Catalysed by non-lysosomal glucosylceramidase: GBA2 (308504618).
* N-Acylsphingosine <=> Sphingomyelin. Sphingomyelin + H2O <=> N-Acylsphingosine + Choline phosphate (R02541, EC 3.1.4.12). Catalysed by sphingomyelin phosphodiesterase: SMPD1 (308504100); sphingomyelin phosphodiesterase 2: SMPD2 (308495957); sphingomyelin phosphodiesterase 3: SMPD3 (308490447).
* N-Acylsphingosine <=> Galactosylceramide. Galactosylceramide + H2O <=> D-Galactose + N-Acylsphingosine (R03617, EC 3.2.1.46). Catalysed by galactosylceramidase: GALC.
* Galactosylceramide <=> GM4. Galactosylceramide + N-Acetylneuraminate <=> GM4 + H2O (R04018, EC 3.2.1.18). Catalysed by sialidase-2/3/4: NEU4 (308498757), NEU2 (308498934), NEU3 (308503070).
* Galactosylceramide <=> Sulfatide. Sulfatide + H2O <=> Galactosylceramide + Sulfate (R04856, EC 3.1.6.8). Catalysed by arylsulfatase A: ARSA (308502297).
* N-Acylsphingosine <=> Ceramide 1-phosphate. Ceramide 1-phosphate + H2O <=> N-Acylsphingosine + Orthophosphate (R06522, EC 3.1.3.4). Catalysed by phospholipid phosphatase: PLPP1, PLPP3, PLPP2.
* N-Acylsphingosine <=> Sphingomyelin. N-Acylsphingosine + Phosphatidylcholine <=> Sphingomyelin + 1,2-Diacyl-sn-glycerol (R08969, EC 2.7.8.27). Catalysed by sphingomyelin synthase / ceramide phosphoethanolamine synthase / phosphatidylethanolamine phospholipase C: SGMS2 (308500227), SGMS1 (308508486).
* (GlcNAc)2 (Man)5 (Asn)1 <=> (GlcNAc)3 (Man)5 (Asn)1. UDP-N-acetyl-D-glucosamine + G00012 <=> UDP + G00013 (R05983, EC 2.4.1.101). Catalysed by alpha-1,3-mannosyl-glycoprotein beta-1,2-N-acetylglucosaminyltransferase: MGAT1 (308491671).
* Molybdoenzyme molybdenum cofactor <=> Thio-molybdenum cofactor. Molybdoenzyme molybdenum cofactor + L-Cysteine + Reduced acceptor + H+ <=> Thio-molybdenum cofactor + L-Alanine + H2O + Acceptor (R11583, EC 2.8.1.9). Catalysed by molybdenum cofactor sulfurtransferase: MOCOS (308509781).
* Dopamine <=> 3,4-Dihydroxyphenylacetaldehyde. Dopamine + H2O + Oxygen <=> 3,4-Dihydroxyphenylacetaldehyde + Ammonia + Hydrogen peroxide (R04300, EC 1.4.3.21). Catalysed by primary-amine oxidase: AOC2, AOC3, LOC308488741.
* Dopamine <=> 3-Methoxytyramine. S-Adenosyl-L-methionine + Dopamine <=> S-Adenosyl-L-homocysteine + 3-Methoxytyramine (R04301, EC 2.1.1.6). Catalysed by catechol O-methyltransferase: COMT (308492699), TOMT (308503000).
* Homovanillate <=> 3,4-Dihydroxyphenylacetate. S-Adenosyl-L-methionine + 3,4-Dihydroxyphenylacetate <=> S-Adenosyl-L-homocysteine + Homovanillate (R03304, EC 2.1.1.6). Catalysed by catechol O-methyltransferase: COMT, TOMT.
* gamma-L-Glutamyl-L-cysteine <=> 5-Oxoproline + L-Cysteine (R02743, EC 4.3.2.9). Catalysed by gamma-glutamylcyclotransferase: GGCT (308510180).
* 5-Oxoproline <=> L-Glutamate. ATP + 5-Oxoproline + 2 H2O <=> ADP + Orthophosphate + L-Glutamate (R00251, EC 3.5.2.9). Catalysed by 5-oxoprolinase (ATP-hydrolysing): OPLAH (308506468).
* Propanoate <=> Propanoyl-CoA. ATP + Propanoate + CoA <=> AMP + Diphosphate + Propanoyl-CoA (R00925, EC 6.2.1.1, 6.2.1.17). Catalysed by acetyl-CoA synthetase: ACSS1, ACSS2; propionyl-CoA synthetase: ACSS3 (308502627).
* D-Tagatose 6-phosphate <=> D-Tagatose 1,6-bisphosphate. D-Tagatose 6-phosphate + ATP <=> D-Tagatose 1,6-bisphosphate + ADP (R03236, EC 2.7.1.11). Catalysed by 6-phosphofructokinase 1: PFKL, PFKM, PFKP.
* D-Tagatose 6-phosphate <=> D-Tagatose 1,6-bisphosphate. CTP + D-Tagatose 6-phosphate <=> CDP + D-Tagatose 1,6-bisphosphate (R03237, EC 2.7.1.11). Catalysed by 6-phosphofructokinase 1: PFKL, PFKM, PFKP.
* D-Tagatose 6-phosphate <=> D-Tagatose 1,6-bisphosphate. UTP + D-Tagatose 6-phosphate <=> UDP + D-Tagatose 1,6-bisphosphate (R03238, EC 2.7.1.11). Catalysed by 6-phosphofructokinase 1: PFKL, PFKM, PFKP.
* D-Tagatose 6-phosphate <=> D-Tagatose 1,6-bisphosphate. ITP + D-Tagatose 6-phosphate <=> IDP + D-Tagatose 1,6-bisphosphate (R03239, EC 2.7.1.11). Catalysed by 6-phosphofructokinase 1: PFKL, PFKM, PFKP.
* myo-Inositol 4-phosphate <=> myo-Inositol. myo-Inositol 4-phosphate + H2O <=> myo-Inositol + Orthophosphate (R01186, EC 3.1.3.25). Catalysed by myo-inositol-1(or 4)-monophosphatase: IMPA1, IMPA2.
* D-myo-Inositol 1,4,5-trisphosphate <=> 1D-myo-Inositol 1,3,4,5-tetrakisphosphate. 1D-myo-Inositol 1,3,4,5-tetrakisphosphate + H2O <=> D-myo-Inositol 1,4,5-trisphosphate + Orthophosphate (R03434, EC 3.1.3.62). Catalysed by multiple inositol-polyphosphate phosphatase / 2,3-bisphosphoglycerate 3-phosphatase: MINPP1.
* 1D-myo-Inositol 1,3,4,5-tetrakisphosphate <=> 1D-myo-Inositol 1,3,4-trisphosphate. ATP + 1D-myo-Inositol 1,3,4-trisphosphate <=> ADP + 1D-myo-Inositol 1,3,4,5-tetrakisphosphate (R03428, EC 2.7.1.159). Catalysed by inositol-1,3,4-trisphosphate 5/6-kinase / inositol-tetrakisphosphate 1-kinase: ITPK1.
* D-myo-Inositol 1,4,5-trisphosphate <=> 1D-myo-Inositol 1,4,5,6-tetrakisphosphate. ATP + D-myo-Inositol 1,4,5-trisphosphate <=> ADP + 1D-myo-Inositol 1,4,5,6-tetrakisphosphate (R05800, EC 2.7.1.151). Catalysed by inositol-polyphosphate multikinase: IPMK.
* 1D-myo-Inositol 1,4,5,6-tetrakisphosphate <=> 1D-myo-Inositol 1,3,4,5,6-pentakisphosphate. ATP + 1D-myo-Inositol 1,4,5,6-tetrakisphosphate <=> ADP + 1D-myo-Inositol 1,3,4,5,6-pentakisphosphate (R05801, EC 2.7.1.151). Catalysed by inositol-polyphosphate multikinase: IPMK.
* 4-Aminobutyraldehyde <=> 4-Aminobutanoate. 4-Aminobutyraldehyde + NADP+ + H2O <=> 4-Aminobutanoate + NADPH + H+ (R01986, EC 1.2.1.3). Catalysed by aldehyde dehydrogenase family 9 member A1: ALDH9A1.
* 4-Aminobutyraldehyde <=> 4-Aminobutanoate. 4-Aminobutyraldehyde + NAD+ + H2O <=> 4-Aminobutanoate + NADH + H+ (R02549, EC 1.2.1.3). Catalysed by aldehyde dehydrogenase family 9 member A1: ALDH9A1.
* N-Methylputrescine <=> 1-Methylpyrrolinium. N-Methylputrescine + Oxygen + H+ <=> 1-Methylpyrrolinium + Hydrogen peroxide + Ammonia (R04027, EC 1.4.3.21). Catalysed by primary-amine oxidase: AOC2, AOC3, LOC308488741.
* 5-Hydroxy-L-tryptophan <=> 5-Hydroxy-N-formylkynurenine. 5-Hydroxy-L-tryptophan + Oxygen <=> 5-Hydroxy-N-formylkynurenine (R02702, EC 1.13.11.52). Catalysed by indoleamine 2,3-dioxygenase: IDO2, IDO1.
* L-Adrenaline <=> L-Metanephrine. S-Adenosyl-L-methionine + L-Adrenaline <=> S-Adenosyl-L-homocysteine + L-Metanephrine (R02920, EC 2.1.1.6). Catalysed by catechol O-methyltransferase: COMT, TOMT.
* 3,4-Dihydroxymandelaldehyde <=> 3,4-Dihydroxyphenylethyleneglycol. 3,4-Dihydroxyphenylethyleneglycol + NAD+ <=> 3,4-Dihydroxymandelaldehyde + NADH + H+ (R04880, EC 1.1.1.1). Catalysed by alcohol dehydrogenase 6: ADH6; alcohol dehydrogenase 4: ADH4.
* 3,4-Dihydroxyphenylethyleneglycol <=> 3-Methoxy-4-hydroxyphenylethyleneglycol. S-Adenosyl-L-methionine + 3,4-Dihydroxyphenylethyleneglycol <=> S-Adenosyl-L-homocysteine + 3-Methoxy-4-hydroxyphenylethyleneglycol (R04881, EC 2.1.1.6). Catalysed by catechol O-methyltransferase: COMT, TOMT.
* 3,4-Dihydroxymandelate <=> 3-Methoxy-4-hydroxymandelate. S-Adenosyl-L-methionine + 3,4-Dihydroxymandelate <=> S-Adenosyl-L-homocysteine + 3-Methoxy-4-hydroxymandelate (R04887, EC 2.1.1.6). Catalysed by catechol O-methyltransferase: COMT, TOMT.
* L-Noradrenaline <=> L-Normetanephrine. S-Adenosyl-L-methionine + L-Noradrenaline <=> S-Adenosyl-L-homocysteine + L-Normetanephrine (R02534, EC 2.1.1.6). Catalysed by catechol O-methyltransferase: COMT, TOMT.
* D-Galactose <=> Galactitol. D-Galactose + NADH + H+ <=> Galactitol + NAD+ (R01093, EC 1.1.1.21). Catalysed by aldehyde reductase: AKR1B1.
* D-Galactose <=> Galactitol. D-Galactose + NADPH + H+ <=> Galactitol + NADP+ (R01095, EC 1.1.1.21). Catalysed by aldehyde reductase: AKR1B1.
* UDP-alpha-D-galactose <=> Lactose. UDP-alpha-D-galactose + D-Glucose <=> UDP + Lactose (R00503, EC 2.4.1.22). Catalysed by beta-1,4-galactosyltransferase 1: B4GALT1; beta-1,4-galactosyltransferase 2: B4GALT2.
* Lactose <=> alpha-D-Glucose + D-Galactose. Lactose + H2O <=> alpha-D-Glucose + D-Galactose (R01678, EC 3.2.1.108, 3.2.1.23). Catalysed by lactase-phlorizin hydrolase: LCT (308499218); beta-galactosidase: GLB1.
* Raffinose <=> Sucrose. Raffinose + H2O <=> D-Galactose + Sucrose (R01103, EC 3.2.1.22). Catalysed by alpha-galactosidase: GLA (308494398).
* Melibiose <=> D-Glucose. Melibiose + H2O <=> D-Galactose + D-Glucose (R01101, EC 3.2.1.22). Catalysed by alpha-galactosidase: GLA.
* D-Gal alpha 1->6D-Gal alpha 1->6D-Glucose <=> D-Galactose. D-Gal alpha 1->6D-Gal alpha 1->6D-Glucose + H2O <=> D-Galactose + Melibiose (R05549, EC 3.2.1.22). Catalysed by alpha-galactosidase: GLA.
* Raffinose <=> Stachyose. Stachyose + H2O <=> Raffinose + D-Galactose (R03634, EC 3.2.1.22). Catalysed by alpha-galactosidase: GLA.
* sn-Glycerol 3-phosphate <=> Glycerone phosphate. sn-Glycerol 3-phosphate + NAD+ <=> Glycerone phosphate + NADH + H+ (R00842, EC 1.1.1.8). Catalysed by glycerol-3-phosphate dehydrogenase (NAD+): GPD1 (308501685), GPD1L (308507791).
* 2-Acetyl-1-alkyl-sn-glycero-3-phosphocholine <=> 1-Organyl-2-lyso-sn-glycero-3-phosphocholine. Acetyl-CoA + 1-Organyl-2-lyso-sn-glycero-3-phosphocholine <=> CoA + 2-Acetyl-1-alkyl-sn-glycero-3-phosphocholine (R03437, EC 2.3.1.67). Catalysed by lysophospholipid acyltransferase: LPCAT4 (308497469).
* 1-Organyl-2-lyso-sn-glycero-3-phosphocholine <=> 1-Radyl-2-acyl-sn-glycero-3-phosphocholine. 1-Radyl-2-acyl-sn-glycero-3-phosphocholine + H2O <=> 1-Organyl-2-lyso-sn-glycero-3-phosphocholine + Carboxylate (R07387, EC 3.1.1.4). Catalysed by secretory phospholipase A2: PLA2G12A, PLA2G1B, PLA2G3, PLA2G10, PLA2G2C, PLA2G2D, PLA2G5, PLA2G2E, PLA2G2A, PLA2G12B; phospholipase B1, membrane-associated: PLB1; cytosolic phospholipase A2: PLA2G4A, PLA2G4F, PLA2G4E, PLA2G4D; calcium-independent phospholipase A2: PLA2G6.
* 2-Acetyl-1-alkyl-sn-glycero-3-phosphocholine <=> 1-Organyl-2-lyso-sn-glycero-3-phosphocholine. 2-Acetyl-1-alkyl-sn-glycero-3-phosphocholine + H2O <=> 1-Organyl-2-lyso-sn-glycero-3-phosphocholine + Acetate (R04452, EC 3.1.1.47). Catalysed by platelet-activating factor acetylhydrolase IB subunit beta/gamma: PAFAH1B3 (308490109), PAFAH1B2 (308503699).
* N-Acetyl-D-glucosamine 6-phosphate <=> D-Glucosamine 6-phosphate. N-Acetyl-D-glucosamine 6-phosphate + H2O <=> D-Glucosamine 6-phosphate + Acetate (R02059, EC 3.5.1.25). Catalysed by N-acetylglucosamine-6-phosphate deacetylase: AMDHD2 (308493589).
* cis-4-Hydroxy-D-proline <=> 1-Pyrroline-4-hydroxy-2-carboxylate. cis-4-Hydroxy-D-proline + Oxygen <=> 1-Pyrroline-4-hydroxy-2-carboxylate + Hydrogen peroxide (R04221, EC 1.4.3.3). Catalysed by D-amino-acid oxidase: DAO.
* Phytic acid <=> 1-Diphosinositol pentakisphosphate. ATP + Phytic acid <=> ADP + 1-Diphosinositol pentakisphosphate (R05799, EC 2.7.4.24). Catalysed by inositol-hexakisphosphate/diphosphoinositol-pentakisphosphate 1-kinase: PPIP5K1 (308498038), PPIP5K2 (308499455).
* 5-PP-InsP5 <=> 1D-myo-Inositol 1,5-bis(diphosphate) 2,3,4,6-tetrakisphosphate. ATP + 5-PP-InsP5 <=> ADP + 1D-myo-Inositol 1,5-bis(diphosphate) 2,3,4,6-tetrakisphosphate (R08964, EC 2.7.4.24). Catalysed by inositol-hexakisphosphate/diphosphoinositol-pentakisphosphate 1-kinase: PPIP5K1, PPIP5K2.
* Calcidiol <=> Secalciferol. Calcidiol + 2 Reduced adrenal ferredoxin + 2 H+ + Oxygen <=> Secalciferol + 2 Oxidized adrenal ferredoxin + H2O (R09516, EC 1.14.15.16). Catalysed by vitamin D3 24-hydroxylase: CYP24A1 (308490944).
* Calcitriol <=> Calcitetrol. Calcitriol + 2 Reduced adrenal ferredoxin + 2 H+ + Oxygen <=> Calcitetrol + 2 Oxidized adrenal ferredoxin + H2O (R09515, EC 1.14.15.16). Catalysed by vitamin D3 24-hydroxylase: CYP24A1.
* 1-Acylglycerol <=> 1,2-Diacyl-sn-glycerol. Acyl-CoA + 1-Acylglycerol <=> CoA + 1,2-Diacyl-sn-glycerol (R03755, EC 2.3.1.22). Catalysed by 2-acylglycerol O-acyltransferase 1: MOGAT1 (308498829).
* 1-Acylglycerol <=> 1,2-Diacyl-sn-glycerol. 2,3-Dehydroacyl-CoA + 1-Acylglycerol <=> CoA + 1,2-Diacyl-sn-glycerol (R03756, EC 2.3.1.22). Catalysed by 2-acylglycerol O-acyltransferase 1: MOGAT1.
* Lactosylceramide <=> Globotriaosylceramide. H2O + Globotriaosylceramide <=> D-Galactose + Lactosylceramide (R05961, EC 3.2.1.22). Catalysed by alpha-galactosidase: GLA.
* Lactosylceramide <=> iGb3-Cer. UDP-D-galactose + Lactosylceramide <=> UDP + iGb3-Cer (R11320, EC 2.4.1.87). Catalysed by alpha-1,3-galactosyltransferase 2: A3GALT2 (308501537).
* GM3 <=> GM2. UDP-N-acetyl-D-galactosamine + GM3 <=> UDP + GM2 (R05939, EC 2.4.1.92). Catalysed by (N-Acetylneuraminyl)-galactosylglucosylceramide N-acetylgalactosaminyltransferase: B4GALNT1 (308502762).
* GM2 <=> GM1. UDP-D-galactose + GM2 <=> UDP + GM1 (R05941, EC 2.4.1.62). Catalysed by ganglioside galactosyltransferase: B3GALT4 (308496255).
* GD1a <=> GT1a. CMP-N-acetylneuraminate + GD1a <=> CMP + GT1a (R05943, EC 2.4.3.-). Catalysed by alpha-N-acetyl-neuraminate alpha-2,8-sialyltransferase (sialyltransferase 8E): ST8SIA5.
* GM2 <=> GM1. GM1 + H2O <=> GM2 + D-Galactose (R06010, EC 3.2.1.23). Catalysed by beta-galactosidase: GLB1.
* GD3 <=> GD2. UDP-N-acetyl-D-galactosamine + GD3 <=> UDP + GD2 (R05946, EC 2.4.1.92). Catalysed by (N-Acetylneuraminyl)-galactosylglucosylceramide N-acetylgalactosaminyltransferase: B4GALNT1.
* GD2 <=> GD1b. UDP-D-galactose + GD2 <=> UDP + GD1b (R05948, EC 2.4.1.62). Catalysed by ganglioside galactosyltransferase: B3GALT4.
* GT1b <=> GQ1b. CMP-N-acetylneuraminate + GT1b <=> CMP + GQ1b (R05950, EC 2.4.99.-). Catalysed by alpha-N-acetyl-neuraminate alpha-2,8-sialyltransferase (sialyltransferase 8E): ST8SIA5.
* GT3 <=> GT2. UDP-N-acetyl-D-galactosamine + GT3 <=> UDP + GT2 (R05952, EC 2.4.1.92). Catalysed by (N-Acetylneuraminyl)-galactosylglucosylceramide N-acetylgalactosaminyltransferase: B4GALNT1.
* GT2 <=> GT1c. UDP-D-galactose + GT2 <=> UDP + GT1c (R05953, EC 2.4.1.62). Catalysed by ganglioside galactosyltransferase: B3GALT4.
* Choline phosphate <=> Choline. Choline phosphate + H2O <=> Choline + Orthophosphate (R06871, EC 3.1.3.75). Catalysed by phosphoethanolamine/phosphocholine phosphatase: PHOSPHO1 (308488771).
* Phosphatidylethanolamine <=> Phosphatidate. Phosphatidylethanolamine + H2O <=> Ethanolamine + Phosphatidate (R02051, EC 3.1.4.4). Catalysed by phospholipase D1/2: PLD2, PLD1; phospholipase D3/4: PLD3, PLD4.
* D-Glucose 6-phosphate <=> D-Glucose. ATP + D-Glucose <=> ADP + D-Glucose 6-phosphate (R00299, EC 2.7.1.1). Catalysed by hexokinase: HK3, HK2, HK1, HKDC1.
* D-Glucose 6-phosphate <=> D-Glucose. D-Glucose 6-phosphate + H2O <=> D-Glucose + Orthophosphate (R00303, EC 3.1.3.9). Catalysed by glucose-6-phosphatase: G6PC3, G6PC1, G6PC2.
* D-Glucose 6-phosphate <=> 1D-myo-Inositol 3-phosphate (R07324, EC 5.5.1.4). Catalysed by myo-inositol-1-phosphate synthase: ISYNA1 (308509003).
* D-Ornithine <=> 5-Amino-2-oxopentanoic acid. D-Ornithine + H2O + Oxygen <=> 5-Amino-2-oxopentanoic acid + Ammonia + Hydrogen peroxide (R02457, EC 1.4.3.3). Catalysed by D-amino-acid oxidase: DAO.
* Lactosylceramide <=> Glucosylceramide. Lactosylceramide + H2O <=> Glucosylceramide + D-Galactose (R03355, EC 3.2.1.23). Catalysed by beta-galactosidase: GLB1.
* Lactosylceramide <=> GA2. UDP-N-acetyl-D-galactosamine + Lactosylceramide <=> UDP + GA2 (R05938, EC 2.4.1.92). Catalysed by (N-Acetylneuraminyl)-galactosylglucosylceramide N-acetylgalactosaminyltransferase: B4GALNT1.
* GA2 <=> Asialo-GM1. UDP-D-galactose + GA2 <=> UDP + Asialo-GM1 (R05956, EC 2.4.1.62). Catalysed by ganglioside galactosyltransferase: B3GALT4.
* GM1b <=> GD1c. CMP-N-acetylneuraminate + GM1b <=> CMP + GD1c (R05958). Catalysed by alpha-N-acetyl-neuraminate alpha-2,8-sialyltransferase (sialyltransferase 8E): ST8SIA5.
* Lactosylceramide <=> Lactosylceramide sulfate. 3'-Phosphoadenylyl sulfate + Lactosylceramide <=> Adenosine 3',5'-bisphosphate + Lactosylceramide sulfate (R12960, EC 2.8.2.11). Catalysed by galactosylceramide sulfotransferase: GAL3ST1.
* Lactosylceramide sulfate <=> Gangliotriaosylceramide-II3 sulfate. UDP-N-acetyl-D-galactosamine + Lactosylceramide sulfate <=> UDP + Gangliotriaosylceramide-II3 sulfate (R12962, EC 2.4.1.92). Catalysed by (N-Acetylneuraminyl)-galactosylglucosylceramide N-acetylgalactosaminyltransferase: B4GALNT1.
* Lactosylceramide <=> Lactosylceramide sulfate. Lactosylceramide sulfate + H2O <=> Lactosylceramide + Sulfate (R12961, EC 3.1.6.8). Catalysed by arylsulfatase A: ARSA.
* Glutathione <=> Cys-Gly. Glutathione + H2O <=> Cys-Gly + L-Glutamate (R00494, EC 3.4.19.13). Catalysed by gamma-glutamyltranspeptidase / glutathione hydrolase / leukotriene-C4 hydrolase: GGT5 (308492666), GGT1 (308492667).
* Cys-Gly <=> Glycine + L-Cysteine. Cys-Gly + H2O <=> L-Cysteine + Glycine (R00899, EC 3.4.11.2). Catalysed by aminopeptidase N: ANPEP (308494154).
* Glutathione <=> (5-L-Glutamyl)-L-amino acid. Glutathione + L-Amino acid <=> Cys-Gly + (5-L-Glutamyl)-L-amino acid (R01262, EC 2.3.2.2). Catalysed by gamma-glutamyltranspeptidase / glutathione hydrolase / leukotriene-C4 hydrolase: GGT5, GGT1.
* (5-L-Glutamyl)-L-amino acid <=> 5-Oxoproline. (5-L-Glutamyl)-L-amino acid <=> 5-Oxoproline + L-Amino acid (R03749, EC 4.3.2.9). Catalysed by gamma-glutamylcyclotransferase: GGCT.
* Glutathione <=> R-S-Glutathione. RX + Glutathione <=> Halide + R-S-Glutathione (R03522, EC 2.5.1.18). Catalysed by prostaglandin-H2 D-isomerase / glutathione transferase: HPGDS (308499162); glutathione S-transferase kappa 1: GSTK1 (308492801).
* R-S-Glutathione <=> R-S-Cysteinylglycine. R-S-Glutathione + H2O <=> R-S-Cysteinylglycine + L-Glutamate (R03916, EC 2.3.2.2). Catalysed by gamma-glutamyltranspeptidase / glutathione hydrolase / leukotriene-C4 hydrolase: GGT5, GGT1.
* R-S-Cysteinylglycine <=> S-Substituted L-cysteine. R-S-Cysteinylglycine + H2O <=> S-Substituted L-cysteine + Glycine (R04951, EC 3.4.11.2). Catalysed by aminopeptidase N: ANPEP.
* Glutathione disulfide <=> Glutathione. 2 Glutathione + NADP+ <=> Glutathione disulfide + NADPH + H+ (R00115, EC 1.8.1.7). Catalysed by glutathione reductase (NADPH): GSR (308496663).
* Glutathione <=> 5-Oxoproline + Cys-Gly. Glutathione <=> Cys-Gly + 5-Oxoproline (R11861, EC 4.3.2.7). Catalysed by glutathione-specific gamma-glutamylcyclotransferase: CHAC1 (308497560), CHAC2 (308506263).
* Glutathione disulfide <=> Glutathione. Hydrogen peroxide + 2 Glutathione <=> Glutathione disulfide + 2 H2O (R00274, EC 1.11.1.9). Catalysed by glutathione peroxidase: GPX3 (308491626), GPX2 (308498437), GPX8 (308499913), GPX7 (308500775), GPX1 (308507512).
* Glutathione disulfide <=> Glutathione. 2 Glutathione + ROOH <=> Glutathione disulfide + H2O + ROH (R12578, EC 1.11.1.27). Catalysed by peroxiredoxin 6: PRDX6, LOC308506764.
* Lc4Cer <=> 3'-isoLM1. CMP-N-acetylneuraminate + Lc4Cer <=> CMP + 3'-isoLM1 (R06153, EC 2.4.3.6). Catalysed by N-acetyllactosaminide alpha-2,3-sialyltransferase (sialyltransferase 6): ST3GAL3 (308500569).
* Lc4Cer <=> IV2Fuc-Lc4Cer. GDP-L-fucose + Lc4Cer <=> GDP + IV2Fuc-Lc4Cer (R06156, EC 2.4.1.69). Catalysed by galactoside 2-L-fucosyltransferase 1/2: FUT1 (308489748), FUT2 (308490055).
* IV2Fuc-Lc4Cer <=> Type IB glycolipid. UDP-D-galactose + IV2Fuc-Lc4Cer <=> UDP + Type IB glycolipid (R06168, EC 2.4.1.37). Catalysed by histo-blood group ABO system transferase: ABO (308504884).
* (Gal)3 (Glc)1 (GlcNAc)1 (Cer)1 <=> Type IB glycolipid. GDP-L-fucose + G00038 <=> GDP + Type IB glycolipid (R06170, EC 2.4.1.69). Catalysed by galactoside 2-L-fucosyltransferase 1/2: FUT1, FUT2.
* Paragloboside <=> nLc5Cer. UDP-N-acetyl-D-glucosamine + Paragloboside <=> UDP + nLc5Cer (R05975, EC 2.4.1.149). Catalysed by N-acetyllactosaminide beta-1,3-N-acetylglucosaminyltransferase: B3GNT2 (308506139).
* nLc5Cer <=> nLc6Cer. UDP-D-galactose + nLc5Cer <=> UDP + nLc6Cer (R06033, EC 2.4.1.-). Catalysed by beta-1,4-galactosyltransferase 1: B4GALT1; beta-1,4-galactosyltransferase 3: B4GALT3.
* IV3Gala-nLc4-Cer <=> Type II B antigen. GDP-L-fucose + IV3Gala-nLc4-Cer <=> GDP + Type II B antigen (R06027, EC 2.4.1.-). Catalysed by galactoside 2-L-fucosyltransferase 1/2: FUT1, FUT2.
* Paragloboside <=> IV2Fuc-nLc4Cer. GDP-L-fucose + Paragloboside <=> GDP + IV2Fuc-nLc4Cer (R06024, EC 2.4.1.69). Catalysed by galactoside 2-L-fucosyltransferase 1/2: FUT1, FUT2.
* IV2Fuc-nLc4Cer <=> Type II B antigen. UDP-D-galactose + IV2Fuc-nLc4Cer <=> UDP + Type II B antigen (R06029, EC 2.4.1.37). Catalysed by histo-blood group ABO system transferase: ABO.
* IV2Fuc-nLc4Cer <=> III3,IV2Fuc-nLc4Cer. GDP-L-fucose + IV2Fuc-nLc4Cer <=> GDP + III3,IV2Fuc-nLc4Cer (R06095, EC 2.4.1.152). Catalysed by 4-galactosyl-N-acetylglucosaminide 3-alpha-L-fucosyltransferase: FUT9 (308496114).
* Paragloboside <=> III3Fuc-nLc4Cer. GDP-L-fucose + Paragloboside <=> GDP + III3Fuc-nLc4Cer (R06025, EC 2.4.1.152). Catalysed by 4-galactosyl-N-acetylglucosaminide 3-alpha-L-fucosyltransferase: FUT9.
* Dolichyl diphosphate <=> Dolichyl phosphate. Dolichyl diphosphate + H2O <=> Dolichyl phosphate + Orthophosphate (R01004, EC 3.6.1.43). Catalysed by dolichyldiphosphatase: DOLPP1 (308505393).
* P1,P3-Bis(5'-adenosyl) triphosphate <=> ADP. P1,P3-Bis(5'-adenosyl) triphosphate + H2O <=> ADP + AMP (R00187, EC 3.6.1.29). Catalysed by bis(5'-adenosyl)-triphosphatase: FHIT (308507445); ectonucleotide pyrophosphatase/phosphodiesterase family member 4: ENPP4 (308496076).
* L-Asparagine <=> L-Aspartate. L-Asparagine + H2O <=> L-Aspartate + Ammonia (R00485, EC 3.5.1.1). Catalysed by L-asparaginase / beta-aspartyl-peptidase: ASRGL1 (308503981).
* ITP <=> IDP. ITP + H2O <=> IDP + Orthophosphate (R00719, EC 3.6.1.5). Catalysed by apyrase: ENTPD8, ENTPD3, ENTPD1.
* IDP <=> IMP. IDP + H2O <=> IMP + Orthophosphate (R00961, EC 3.6.1.5). Catalysed by apyrase: ENTPD8, ENTPD3, ENTPD1.
* Ethanol <=> Acetaldehyde. Ethanol + NADP+ <=> Acetaldehyde + NADPH + H+ (R00746, EC 1.1.1.2). Catalysed by alcohol dehydrogenase (NADP+): AKR1A1.
* Ethanol <=> Acetaldehyde. Ethanol + NAD+ <=> Acetaldehyde + NADH + H+ (R00754, EC 1.1.1.1). Catalysed by alcohol dehydrogenase 6: ADH6; alcohol dehydrogenase 4: ADH4.
* ADP-ribose <=> D-Ribose 5-phosphate. ADP-ribose + H2O <=> AMP + D-Ribose 5-phosphate (R01054, EC 3.6.1.13). Catalysed by ADP-ribose diphosphatase / 8-oxo-dGDP phosphatase / ADP-D-ribose pyrophosphorylase: NUDT5 (308499599).
* Acyl-[acyl-carrier protein] <=> trans-2,3-Dehydroacyl-[acyl-carrier protein]. Acyl-[acyl-carrier protein] + NADP+ <=> trans-2,3-Dehydroacyl-[acyl-carrier protein] + NADPH + H+ (R01404, EC 1.3.1.-). Catalysed by fatty acid synthase, animal type: FASN; mitochondrial enoyl-[acyl-carrier protein] reductase / trans-2-enoyl-CoA reductase: MECR.
* D-Xylose <=> Xylitol. Xylitol + NADP+ <=> D-Xylose + NADPH + H+ (R01431, EC 1.1.1.21). Catalysed by aldehyde reductase: AKR1B1.
* Cob(I)alamin <=> Cobamide coenzyme. ATP + Cob(I)alamin <=> Triphosphate + Cobamide coenzyme (R01492, EC 2.5.1.17). Catalysed by cob(I)alamin adenosyltransferase: MMAB.
* Deoxycytidine <=> dCMP. dCMP + H2O <=> Deoxycytidine + Orthophosphate (R01664, EC 3.1.3.5, 3.1.3.89). Catalysed by 5'-nucleotidase: NT5C, NT5M, NT5C1A, LOC308505557, NT5C2; 5'-deoxynucleotidase: HDDC2.
* Butanoic acid <=> Butanoyl-CoA. ATP + Butanoic acid + CoA <=> AMP + Diphosphate + Butanoyl-CoA (R01176, EC 6.2.1.2). Catalysed by medium-chain acyl-CoA synthetase: ACSM3 (308493487), LOC308493488 (308493488), ACSM5 (308493490); medium-chain acyl-CoA ligase / lipoate-activating enzyme: LOC308493492 (308493492).
* Pyridoxal <=> 4-Pyridoxate. Pyridoxal + Oxygen + H2O <=> 4-Pyridoxate + Hydrogen peroxide (R01709, EC 1.2.3.1). Catalysed by aldehyde oxidase: LOC308498560, LOC308498561, LOC308498977, LOC308498978.
* D-Sorbitol <=> alpha-D-Glucose. D-Sorbitol + NADP+ <=> alpha-D-Glucose + NADPH + H+ (R01787, EC 1.1.1.21). Catalysed by aldehyde reductase: AKR1B1.
* D-Glucosamine <=> D-Glucosamine 6-phosphate. ATP + D-Glucosamine <=> ADP + D-Glucosamine 6-phosphate (R01961, EC 2.7.1.1). Catalysed by hexokinase: HK3, HK2, HK1, HKDC1.
* Imidazole-4-acetaldehyde <=> Imidazole-4-acetate. Imidazole-4-acetaldehyde + NAD+ + H2O <=> Imidazole-4-acetate + NADH + H+ (R04065, EC 1.2.1.3). Catalysed by aldehyde dehydrogenase family 9 member A1: ALDH9A1.
* 5alpha-Pregnane-3,20-dione <=> Progesterone. 5alpha-Pregnane-3,20-dione + NADP+ <=> Progesterone + NADPH + H+ (R02208, EC 1.3.1.22). Catalysed by 3-oxo-5-alpha-steroid 4-dehydrogenase 2: SRD5A2; 3-oxo-5-alpha-steroid 4-dehydrogenase 3 / polyprenol reductase: SRD5A3.
* Prostaglandin H2 <=> Prostaglandin G2. Prostaglandin H2 + Acceptor + H2O <=> Prostaglandin G2 + Reduced acceptor (R00073, EC 1.14.99.1). Catalysed by prostaglandin-endoperoxide synthase 1: PTGS1 (308504915); prostaglandin-endoperoxide synthase 2: PTGS2 (308487573).
* Prostaglandin G2 <=> Arachidonate. Arachidonate + 2 Oxygen <=> Prostaglandin G2 (R01590, EC 1.14.99.1). Catalysed by prostaglandin-endoperoxide synthase 1: PTGS1; prostaglandin-endoperoxide synthase 2: PTGS2.
* Arachidonate <=> Phosphatidylcholine. Phosphatidylcholine + H2O <=> 1-Acyl-sn-glycero-3-phosphocholine + Arachidonate (R01317, EC 3.1.1.4). Catalysed by secretory phospholipase A2: PLA2G12A, PLA2G1B, PLA2G3, PLA2G10, PLA2G2C, PLA2G2D, PLA2G5, PLA2G2E, PLA2G2A, PLA2G12B; phospholipase B1, membrane-associated: PLB1; cytosolic phospholipase A2: PLA2G4A, PLA2G4F, PLA2G4E, PLA2G4D; calcium-independent phospholipase A2: PLA2G6.
* Arachidonate <=> 12(R)-HPETE. Arachidonate + Oxygen <=> 12(R)-HPETE (R07038, EC 1.13.11.-). Catalysed by arachidonate 12-lipoxygenase (R-type): LOC308488444 (308488444).
* Arachidonate <=> 14,15-EET. Arachidonate + Oxygen + NADPH + H+ <=> 14,15-EET + NADP+ + H2O (R07048, EC 1.14.14.1). Catalysed by cytochrome P450 family 2 subfamily C: LOC308508003, LOC308508158; cytochrome P450 family 2 subfamily J: CYP2J2 (308501318).
* Arachidonate <=> 11,12-EET. Arachidonate + Oxygen + NADPH + H+ <=> 11,12-EET + NADP+ + H2O (R07050, EC 1.14.14.1). Catalysed by cytochrome P450 family 2 subfamily C: LOC308508003, LOC308508158; cytochrome P450 family 2 subfamily J: CYP2J2.
* Arachidonate <=> 8,9-EET. Arachidonate + Oxygen + NADPH + H+ <=> 8,9-EET + NADP+ + H2O (R07051, EC 1.14.14.1). Catalysed by cytochrome P450 family 2 subfamily C: LOC308508003, LOC308508158; cytochrome P450 family 2 subfamily J: CYP2J2.
* Arachidonate <=> 5,6-EET. Arachidonate + Oxygen + NADPH + H+ <=> 5,6-EET + NADP+ + H2O (R07052, EC 1.14.14.1). Catalysed by cytochrome P450 family 2 subfamily C: LOC308508003, LOC308508158; cytochrome P450 family 2 subfamily J: CYP2J2.
* Prostaglandin D2 <=> Prostaglandin H2. Prostaglandin H2 <=> Prostaglandin D2 (R02266, EC 5.3.99.2). Catalysed by prostaglandin-H2 D-isomerase / glutathione transferase: HPGDS.
* Thromboxane A2 <=> Prostaglandin H2. Prostaglandin H2 <=> Thromboxane A2 (R02268, EC 5.3.99.5). Catalysed by thromboxane-A synthase: TBXAS1 (308492990).
* Nicotinamide-beta-riboside <=> Nicotinamide D-ribonucleotide. Nicotinamide D-ribonucleotide + H2O <=> Nicotinamide-beta-riboside + Orthophosphate (R02323, EC 3.1.3.5). Catalysed by 5'-nucleotidase: NT5C, NT5M, NT5C1A, LOC308505557, NT5C2.
* Nicotinamide D-ribonucleotide <=> NAD+. NAD+ + H2O <=> AMP + Nicotinamide D-ribonucleotide (R00103, EC 3.6.1.22, 3.6.1.9). Catalysed by ectonucleotide pyrophosphatase/phosphodiesterase family member 1/3: ENPP1, ENPP3; NAD+ diphosphatase: NUDT12, NUDT13.
* Nicotinamide D-ribonucleotide <=> NAD+. ATP + Nicotinamide D-ribonucleotide <=> Diphosphate + NAD+ (R00137, EC 2.7.7.1, 2.7.7.18). Catalysed by nicotinamide mononucleotide adenylyltransferase: NMNAT2, NMNAT1, NMNAT3.
* Bilirubin <=> Biliverdin. Bilirubin + NAD+ <=> Biliverdin + NADH + H+ (R02391, EC 1.3.1.24). Catalysed by biliverdin reductase: BLVRA (308510530).
* Bilirubin <=> Biliverdin. Bilirubin + NADP+ <=> Biliverdin + NADPH + H+ (R02393, EC 1.3.1.24). Catalysed by biliverdin reductase: BLVRA.
* Deoxycytidine <=> Deoxyuridine. Deoxycytidine + H2O <=> Deoxyuridine + Ammonia (R02485, EC 3.5.4.5). Catalysed by cytidine deaminase: CDA.
* Deoxyuridine <=> dUMP. ATP + Deoxyuridine <=> ADP + dUMP (R02099, EC 2.7.1.21). Catalysed by thymidine kinase: TK1, TK2.
* Deoxyuridine <=> dUMP. dUMP + H2O <=> Deoxyuridine + Orthophosphate (R02102, EC 3.1.3.5, 3.1.3.89). Catalysed by 5'-nucleotidase: NT5C, NT5M, NT5C1A, LOC308505557, NT5C2; 5'-deoxynucleotidase: HDDC2.
* Deoxyuridine <=> Uracil. Deoxyuridine + Orthophosphate <=> Uracil + 2-Deoxy-D-ribose 1-phosphate (R02484, EC 2.4.2.3). Catalysed by uridine phosphorylase: UPP2.
* (R)-Lactaldehyde <=> Methylglyoxal. (R)-Lactaldehyde + NAD+ <=> Methylglyoxal + NADH + H+ (R02527, EC 1.1.1.79). Catalysed by glyoxylate/hydroxypyruvate reductase: GRHPR.
* N-Trimethyl-2-aminoethylphosphonate <=> CMP-N-trimethyl-2-aminoethylphosphonate. CTP + N-Trimethyl-2-aminoethylphosphonate <=> Diphosphate + CMP-N-trimethyl-2-aminoethylphosphonate (R02590, EC 2.7.7.15). Catalysed by choline-phosphate cytidylyltransferase: PCYT1B, PCYT1A.
* beta-D-Fructose 2,6-bisphosphate <=> beta-D-Fructose 6-phosphate. beta-D-Fructose 2,6-bisphosphate + H2O <=> beta-D-Fructose 6-phosphate + Orthophosphate (R02731, EC 3.1.3.46). Catalysed by 6-phosphofructo-2-kinase / fructose-2,6-biphosphatase 3: PFKFB3 (308498481).
* Pantetheine <=> Pantothenate. Pantetheine + H2O <=> Pantothenate + Cysteamine (R02973, EC 3.5.1.92). Catalysed by pantetheine hydrolase: VNN2 (308491407).
* Leukotriene B4 <=> Leukotriene A4. Leukotriene A4 + H2O <=> Leukotriene B4 (R03057, EC 3.3.2.6). Catalysed by leukotriene-A4 hydrolase: LTA4H (308502277).
* Leukotriene A4 <=> 5(S)-HPETE. 5(S)-HPETE <=> Leukotriene A4 + H2O (R03058, EC 1.13.11.34). Catalysed by arachidonate 5-lipoxygenase: ALOX5 (308508264).
* 5(S)-HPETE <=> Arachidonate. Arachidonate + Oxygen <=> 5(S)-HPETE (R01595, EC 1.13.11.34). Catalysed by arachidonate 5-lipoxygenase: ALOX5.
* 4-Trimethylammoniobutanal <=> 4-Trimethylammoniobutanoate. 4-Trimethylammoniobutanal + NAD+ + H2O <=> 4-Trimethylammoniobutanoate + NADH + H+ (R03283, EC 1.2.1.3, 1.2.1.47). Catalysed by aldehyde dehydrogenase family 9 member A1: ALDH9A1.
* Protein lysine <=> Procollagen 5-hydroxy-L-lysine. Protein lysine + 2-Oxoglutarate + Oxygen <=> Procollagen 5-hydroxy-L-lysine + Succinate + CO2 (R03376, EC 1.14.11.4). Catalysed by procollagen-lysine,2-oxoglutarate 5-dioxygenase 2: PLOD2 (308504647); lysyl hydroxylase/galactosyltransferase/glucosyltransferase: PLOD3 (308499644).

The pathway described above: Metabolic pathways - Rhinolophus hipposideros (lesser horseshoe bat)
KEGG pathway rhii01100
